One subsystem of Generated by homology with MetaCyc database (JunGeng/Microbiota-D3), a genome-scale metabolic model of Streptococcus mutans UA159: 4 reactions and 3 genes.

1. transketolase;D-fructose 6-phosphate:D-glyceraldehyde-3-phosphate glycolaldehydetransferase, EC 2.2.1.1
   D-erythrose 4-phosphate + D-xylulose 5-phosphate <-> beta-D-fructofuranose 6-phosphate + D-glyceraldehyde 3-phosphate  (system)
   Genes: NP_720749.1

2. transketolase;sedoheptulose-7-phosphate:D-glyceraldehyde-3-phosphate glycoaldehyde transferase, EC 2.2.1.1
   Sedoheptulose7-phosphate + D-glyceraldehyde 3-phosphate <-> ribose-5-phosphate + D-xylulose 5-phosphate  (system)
   Genes: NP_720749.1

3. ribose-5-phosphate isomerase;ribose-5-phosphate isomerase A;ribose 5-phosphate isomerase, EC 5.3.1.6
   ribose-5-phosphate <-> D-ribulose 5-phosphate  (system)
   Genes: NP_721613.1

4. ribulose-phosphate 3-epimerase;ribulose phosphate 3-epimerase;pentose-5-phosphate 3-epimerase, EC 5.1.3.1
   D-ribulose 5-phosphate <-> D-xylulose 5-phosphate  (system)
   Genes: NP_720804.1

Subsystem: pentose phosphate pathway (non-oxidative branch)